target_model_Cluster03_t1pks_t3pks_nrps (kaist-sbml/gem): Threonine and Lysine Metabolism
Organism: an organism or community that the file does not name
18 reactions and 58 genes.

1. 2-Oxoadipate:lipoamde 2-oxidoreductase(decarboxylating and acceptor-succinylating)
   NAD+ + CoA + 2-Oxoadipate -> NADH + Glutaryl-CoA + CO2  (cytoplasm)
   Genes: (SVEN_RS17720 and SVEN_RS09060 and SVEN_RS24635) or (SVEN_RS34225 and SVEN_RS34090 and SVEN_RS18435 and SVEN_RS09060) or SVEN_RS22785 or SVEN_RS00720 or SVEN_RS09055 or SVEN_RS18435

2. glutaryl-CoA dehydrogenase (citosol), EC 1.3.8.6, 1.3.99.7
   FAD + Glutaryl-CoA + H+ -> Crotonoyl-CoA + CO2 + FADH2  (cytoplasm)
   Genes: SVEN_RS01600 or SVEN_RS06385 or SVEN_RS12600 or SVEN_RS29565 or SVEN_RS03955 or SVEN_RS31240 or SVEN_RS29605 or SVEN_RS12640 or SVEN_RS04970 or SVEN_RS27655 or SVEN_RS32075

3. 3-hydroxyacyl-CoA dehydratase (3-hydroxybutanoyl-CoA), EC 4.2.1.150, 4.2.1.17, 4.2.1.55
   (S)-3-Hydroxybutanoyl-CoA <-> H2O + Crotonoyl-CoA  (cytoplasm)
   Genes: SVEN_RS05795 or SVEN_RS24990 or SVEN_RS17830 or SVEN_RS31270 or SVEN_RS28905 or SVEN_RS31775

4. aspartate kinase, EC 2.7.2.4
   ATP + L-Aspartate <-> 4-Phospho-L-aspartate + ADP  (cytoplasm)
   Genes: SVEN_RS16675

5. aspartate-semialdehyde dehydrogenase, EC 1.2.1.11
   NADP+ + L-Aspartate 4-semialdehyde + Phosphate <-> H+ + NADPH + 4-Phospho-L-aspartate  (cytoplasm)
   Genes: SVEN_RS11950 or SVEN_RS16670

6. homoserine dehydrogenase (NADPH), EC 1.1.1.3
   NADP+ + L-Homoserine <-> L-Aspartate 4-semialdehyde + H+ + NADPH  (cytoplasm)
   Genes: SCO0420 or SVEN_RS24840

7. dihydrodipicolinate synthase
   L-Aspartate 4-semialdehyde + Pyruvate -> H+ + 2 H2O + 2,3-Dihydrodipicolinate  (cytoplasm)
   Genes: SVEN_RS32825 or SVEN_RS26765 or SVEN_RS07575

8. dihydrodipicolinate reductase (NADPH), EC 1.3.1.26
   2,3-Dihydrodipicolinate + H+ + NADPH -> 2,3,4,5-Tetrahydrodipicolinate + NADP+  (cytoplasm)
   Genes: SVEN_RS26740

9. tetrahydrodipicolinate succinylase, EC 2.3.1.117
   2,3,4,5-Tetrahydrodipicolinate + Succinyl-CoA + H2O -> N-Succinyl-2-L-amino-6-oxoheptanedioate + CoA  (cytoplasm)
   Genes: SVEN_RS07585

10. succinyldiaminopimelate transaminase, EC 2.6.1.17
   N-Succinyl-LL-2,6-diaminoheptanedioate + 2-Oxoglutarate <-> L-Glutamate + N-Succinyl-2-L-amino-6-oxoheptanedioate  (cytoplasm)
   Genes: SVEN_RS27175 or SVEN_RS05725 or SVEN_RS31975 or SVEN_RS34995 or SVEN_RS01080 or SVEN_RS26500 or SVEN_RS30585 or SVEN_RS22390

11. homoserine kinase, EC 2.7.1.39
   L-Homoserine + ATP -> H+ + O-Phospho-L-homoserine + ADP  (cytoplasm)
   Genes: SVEN_RS24850

12. threonine synthase, EC 4.2.3.1
   O-Phospho-L-homoserine + H2O -> L-Threonine + Phosphate  (cytoplasm)
   Genes: SVEN_RS23535 or SVEN_RS24845 or SVEN_RS20070

13. Threonine aldolase
   L-Threonine -> Acetaldehyde + Glycine  (cytoplasm)
   Genes: SVEN_RS03510 or SVEN_RS24890 or SVEN_RS22395 or SVEN_RS25515

14. succinyl-diaminopimelate desuccinylase, EC 3.5.1.18
   N-Succinyl-LL-2,6-diaminoheptanedioate + H2O -> LL-2,6-Diaminoheptanedioate + Succinate  (cytoplasm)
   Genes: SVEN_RS23760

15. diaminopimelate epimerase, EC 5.1.1.7
   LL-2,6-Diaminoheptanedioate <-> meso-2,6-Diaminoheptanedioate  (cytoplasm)
   Genes: SVEN_RS27145

16. diaminopimelate decarboxylase, EC 4.1.1.20
   H+ + meso-2,6-Diaminoheptanedioate -> CO2 + L-Lysine  (cytoplasm)
   Genes: SVEN_RS31015 or SVEN_RS01660 or SVEN_RS24835

17. lysine decarboxylase, EC 4.1.1.18
   H+ + L-Lysine -> CO2 + 1,5-Diaminopentane  (cytoplasm)
   Genes: SVEN_RS03135

18. L-allo-Threonine Aldolase
   L-Allo-threonine -> Glycine + Acetaldehyde  (cytoplasm)
   Genes: SVEN_RS03510 or SVEN_RS24890 or SVEN_RS22395 or SVEN_RS25515

Genes: SVEN_RS17720, SVEN_RS09060, SVEN_RS24635, SVEN_RS34225, SVEN_RS34090, SVEN_RS18435, SVEN_RS22785, SVEN_RS00720, SVEN_RS09055, SVEN_RS11950, SVEN_RS16670, SVEN_RS16675, SVEN_RS31015, SVEN_RS01660, SVEN_RS24835, SVEN_RS27145, SVEN_RS26740, SVEN_RS32825, SVEN_RS26765, SVEN_RS07575, SVEN_RS05795, SVEN_RS24990, SVEN_RS17830, SVEN_RS31270, SVEN_RS28905, SVEN_RS31775, SVEN_RS01600, SVEN_RS06385, SVEN_RS12600, SVEN_RS29565, SVEN_RS03955, SVEN_RS31240, SVEN_RS29605, SVEN_RS12640, SVEN_RS04970, SVEN_RS27655, SVEN_RS32075, SCO0420, SVEN_RS24840, SVEN_RS24850, SVEN_RS03135, SVEN_RS23760, SVEN_RS27175, SVEN_RS05725, SVEN_RS31975, SVEN_RS34995, SVEN_RS01080, SVEN_RS26500, SVEN_RS30585, SVEN_RS22390, SVEN_RS07585, SVEN_RS03510, SVEN_RS24890, SVEN_RS22395, SVEN_RS25515, SVEN_RS23535, SVEN_RS24845, SVEN_RS20070